Pentose phosphate pathway in Gloeobacter violaceus (strain PCC 7421)
Subsystem of Path2Models BMID000000141633, a genome-scale metabolic model of Gloeobacter violaceus (strain PCC 7421). It holds 31 reactions and 45 genes.
The model assigns no subsystems; reactions are grouped by the KEGG pathway of their KEGG reaction, so a group may be only a fragment of its pathway. Arrows are two-way because the pipeline did not curate directions.

- D-fructofuranose 1,6-bisphosphate(4-) <-> D-glyceraldehyde 3-phosphate + glycerone phosphate in the intracellular. D-fructose-1,6-bisphosphate D-glyceraldehyde-3-phosphate-lyase (glycerone-phosphate-forming) (EC 4.1.2.13), encoded by gvip083 or gvip137 or MetaCyc_GH9A_760_MONOMER or MetaCyc_GH9A_1034_MONOMER. KEGG R01068, R01070.
- pyruvate + D-glyceraldehyde 3-phosphate <-> 2-dehydro-3-deoxy-6-phosphonato-D-gluconate(3-) in the intracellular. 2-dehydro-3-deoxy-D-gluconate-6-phosphate D-glyceraldehyde-3-phosphate-lyase (EC 4.1.2.-, 4.1.2.14), encoded by gll4271 or MetaCyc_GH9A_4323_MONOMER. KEGG R05605.
- H2O + 2-dehydro-3-deoxy-6-phosphonato-D-gluconate(3-) <-> 6-phosphonatooxy-D-gluconate in the intracellular. 6-Phospho-D-gluconate hydro-lyase(2-dehydro-3-deoxy-6-phospho-D-gluconate-forming) (EC 4.2.1.12), no gene assigned. KEGG R02036.
- CO(2) + D-ribulose 5-phosphate(2-) + NADPH <-> 6-phosphonatooxy-D-gluconate + NADP(+) in the intracellular. 6-phospho-D-gluconate:NADP+ 2-oxidoreductase (decarboxylating) (EC 1.1.1.-, 1.1.1.44), encoded by gll1117 or MetaCyc_GH9A_1127_MONOMER. KEGG R01528.
- H2O + 6-O-phosphono-D-glucono-1,5-lactone <-> H(+) + 6-phosphonatooxy-D-gluconate in the intracellular. 6-Phospho-D-glucono-1,5-lactone lactonohydrolase (EC 3.1.1.31), encoded by glr3180 or MetaCyc_GH9A_3220_MONOMER. KEGG R02035.
- H(+) + 6-phosphonatooxy-D-gluconate + ADP <-> ATP + D-gluconate in the intracellular. ATP:D-Gluconate 6-phosphotransferase (EC 2.7.1.12), encoded by gll2818 or MetaCyc_GH9A_2853_MONOMER. KEGG R01737.
- H2O + D-glucono-1,5-lactone <-> H(+) + D-gluconate in the intracellular. D-Glucono-1,5-lactone lactonohydrolase (EC 3.1.1.17), no gene assigned. KEGG R01519.
- H(+) + 6-O-phosphono-D-glucono-1,5-lactone + NADPH <-> NADP(+) + beta-D-glucose 6-phosphate(2-) in the intracellular. D-glucose-6-phosphate:NADP+ 1-oxidoreductase (EC 1.1.1.49), encoded by gvip152 or gvip438 or MetaCyc_GH9A_1180_MONOMER or MetaCyc_GH9A_3218_MONOMER. KEGG R00835, R02736.
- alpha-D-glucose 6-phosphate(2-) <-> beta-D-glucose 6-phosphate(2-) in the intracellular. alpha-D-Glucose 6-phosphate ketol-isomerase (EC 5.1.3.15, 5.3.1.9), encoded by gll1692. KEGG R02739.
- H(+) + D-glucono-1,5-lactone + NADPH <-> beta-D-glucose + NADP(+) in the intracellular. beta-D-Glucose:NADP+ 1-oxoreductase (EC 1.1.1.119, 1.1.1.47), encoded by gll1114 or MetaCyc_GH9A_1124_MONOMER or MetaCyc_GH9A_1177_MONOMER. KEGG R01521.
- H(+) + NADH(2-) + D-glucono-1,5-lactone <-> beta-D-glucose + NAD(+) in the intracellular. beta-D-Glucose:NAD+ 1-oxoreductase (EC 1.1.1.118, 1.1.1.47), encoded by gll1114. KEGG R01520.
- beta-D-glucose + dioxygen <-> hydrogen peroxide + D-glucono-1,5-lactone in the intracellular. beta-D-Glucose:oxygen 1-oxidoreductase (EC 1.1.3.4, 1.1.3.5), encoded by gll1114. KEGG R01522.
- AH2 + D-glucono-1,5-lactone <-> D-glucopyranose + an oxidized electron acceptor in the intracellular. D-glucose:acceptor 1-oxidoreductase (EC 1.1.99.10, 1.1.99.35), encoded by MetaCyc_GH9A_1177_MONOMER. KEGG R00305.
- H2O + NADP(+) + D-glyceraldehyde 3-phosphate <-> 2 H(+) + 3-phospho-D-glycerate + NADPH in the intracellular. D-glyceraldehyde 3-phosphate:NADP+ oxidoreductase (EC 1.2.1.9), encoded by MetaCyc_GH9A_534_MONOMER or MetaCyc_GH9A_3369_MONOMER. KEGG R01058.
- D-glyceraldehyde 3-phosphate + acetaldehyde <-> 2-deoxy-D-ribofuranose 5-phosphate(2-) in the intracellular. 2-deoxy-D-ribose-5-phosphate acetaldehyde-lyase (D-glyceraldehyde-3-phosphate-forming) (EC 4.1.2.4), encoded by gll3538 or MetaCyc_GH9A_3585_MONOMER. KEGG R01066.
- H(+) + 2-deoxy-D-ribofuranose 5-phosphate(2-) + ADP <-> ATP + Deoxyribose in the intracellular. R02750 (EC 2.7.1.15), encoded by gll2315. KEGG R02750.
- 2-deoxy-alpha-D-ribose 1-phosphate(2-) <-> 2-deoxy-D-ribofuranose 5-phosphate(2-) in the intracellular. 2-deoxy-D-ribose 1-phosphate 1,5-phosphomutase (EC 5.4.2.7), no gene assigned. KEGG R02749.
- sedoheptulose 7-phosphate(2-) + D-glyceraldehyde 3-phosphate <-> D-xylulose 5-phosphate(2-) + D-ribose 5-phosphate in the intracellular. Sedoheptulose-7-phosphate:D-glyceraldehyde-3-phosphate glycolaldehyde transferase (EC 2.2.1.1), encoded by glr2297 or MetaCyc_GH9A_2324_MONOMER. KEGG R01641.
- H(+) + AMP + 5-phosphoribosyl diphosphate <-> ATP + D-ribose 5-phosphate in the intracellular. ATP:D-ribose-5-phosphate diphosphotransferase (EC 2.7.6.1), encoded by gll0901 or MetaCyc_GH9A_910_MONOMER. KEGG R01049.
- H(+) + ADP + D-ribose 5-phosphate <-> ATP + beta-D-ribose in the intracellular. ATP:D-ribose 5-phosphotransferase (EC 2.7.1.15), encoded by gll2315. KEGG R01051.
- D-ribulose 5-phosphate(2-) <-> D-ribose 5-phosphate in the intracellular. D-ribose-5-phosphate aldose-ketose-isomerase (EC 5.3.1.20, 5.3.1.6), encoded by gll1688 or gvip001 or MetaCyc_GH9A_30_MONOMER. KEGG R01056.
- alpha-D-ribose 1-phosphate(2-) <-> D-ribose 5-phosphate in the intracellular. D-Ribose 1,5-phosphomutase (EC 5.4.2.2, 5.4.2.7), encoded by gll3983. KEGG R01057.
- D-xylulose 5-phosphate(2-) <-> D-ribulose 5-phosphate(2-) in the intracellular. D-Ribulose-5-phosphate 3-epimerase (EC 5.1.3.1), encoded by gll3548 or MetaCyc_GH9A_3595_MONOMER. KEGG R01529.
- D-xylulose 5-phosphate(2-) + D-erythrose 4-phosphate(2-) <-> D-glyceraldehyde 3-phosphate + beta-D-fructofuranose 6-phosphate(2-) in the intracellular. D-Fructose 6-phosphate:D-glyceraldehyde-3-phosphate glycolaldehyde transferase (EC 2.2.1.1), encoded by glr2297 or MetaCyc_GH9A_2324_MONOMER. KEGG R01067, R01830.
- D-erythrose 4-phosphate(2-) + beta-D-fructofuranose 6-phosphate(2-) <-> sedoheptulose 7-phosphate(2-) + D-glyceraldehyde 3-phosphate in the intracellular. sedoheptulose-7-phosphate:D-glyceraldehyde-3-phosphate glyceronetransferase (EC 2.2.1.2), encoded by gll1597 or glr3377 or MetaCyc_GH9A_1618_MONOMER or MetaCyc_GH9A_3422_MONOMER. KEGG R01827, R08575.
- H2O + acetyl phosphate(2-) + D-glyceraldehyde 3-phosphate <-> D-xylulose 5-phosphate(2-) + phosphate in the intracellular. D-Xylulose 5-phosphate D-glyceraldehyde-3-phosphate-lyase (adding phosphate; acetyl-phosphate-forming) (EC 4.1.2.22, 4.1.2.9), encoded by MetaCyc_GH9A_1006_MONOMER. KEGG R01621.
- H2O + D-fructofuranose 1,6-bisphosphate(4-) <-> beta-D-fructofuranose 6-phosphate(2-) + phosphate in the intracellular. D-Fructose-1,6-bisphosphate 1-phosphohydrolase (EC 3.1.3.11), encoded by gvip434 or gvip460 or MetaCyc_GH9A_3168_MONOMER or MetaCyc_GH9A_3387_MONOMER. KEGG R00762, R04780.
- beta-D-fructofuranose 6-phosphate(2-) <-> alpha-D-glucose 6-phosphate(2-) in the intracellular. alpha-D-Glucose 6-phosphate ketol-isomerase (EC 5.3.1.9), encoded by gll1692 or MetaCyc_GH9A_1714_MONOMER. KEGG R02740.
- H(+) + D-fructofuranose 1,6-bisphosphate(4-) + ADP <-> ATP + beta-D-fructofuranose 6-phosphate(2-) in the intracellular. ATP:D-fructose-6-phosphate 1-phosphotransferase (EC 2.7.1.11), encoded by gvip434 or gvip460. KEGG R00756, R04779.
- H(+) + AMP + D-fructofuranose 1,6-bisphosphate(4-) <-> ADP + beta-D-fructofuranose 6-phosphate(2-) in the intracellular. ADP:D-fructose-6-phosphate 1-phosphotransferase (EC 2.7.1.146), encoded by gvip434 or gvip460. KEGG R05805, R09084.
- H(+) + 2-phospho-D-glycerate + ADP <-> D-glycerate + ATP in the intracellular. ATP:(R)-glycerate 2-phosphotransferase (EC 2.7.1.165, 2.7.1.31), no gene assigned. KEGG R08572.